Metabolic pathways - Phycodurus eques (leafy seadragon) (part 8 of 13)
KEGG pathway pee01100
Organism: Phycodurus eques (leafy seadragon) (Eukaryotes > Animals > Fishes > other Teleostei)
Derived from the reference map by orthology, which does not show that the pathway is active here.

## Further reactions
  7-Dehydrodesmosterol <=> 7-Dehydrocholesterol. 7-Dehydrodesmosterol + NADPH + H+ <=> 7-Dehydrocholesterol + NADP+ (R07507, EC 1.3.1.72). Catalysed by Delta24-sterol reductase: dhcr24.
  Lathosterol <=> 5alpha-Cholesta-7,24-dien-3beta-ol. Lathosterol + NADP+ <=> 5alpha-Cholesta-7,24-dien-3beta-ol + NADPH + H+ (R05703, EC 1.3.1.72). Catalysed by Delta24-sterol reductase: dhcr24.
  2-Methylpropanoyl-CoA <=> 2-Methylprop-2-enoyl-CoA. 2-Methylpropanoyl-CoA + Acceptor <=> 2-Methylprop-2-enoyl-CoA + Reduced acceptor (R02661, EC 1.3.8.5, 1.3.8.7, 1.3.99.-). Catalysed by acyl-CoA dehydrogenase: acadm; short-chain 2-methylacyl-CoA dehydrogenase: acadsb; isobutyryl-CoA dehydrogenase: acad8 (133405513).
  2-Methylprop-2-enoyl-CoA <=> (S)-3-Hydroxyisobutyryl-CoA. 2-Methylprop-2-enoyl-CoA + H2O <=> (S)-3-Hydroxyisobutyryl-CoA (R04224, EC 4.2.1.17). Catalysed by enoyl-CoA hydratase: echs1; enoyl-CoA hydratase / 3-hydroxyacyl-CoA dehydrogenase / 3,2-trans-enoyl-CoA isomerase: ehhadh; enoyl-CoA hydratase / long-chain 3-hydroxyacyl-CoA dehydrogenase: hadhab, hadhaa.
  (S)-3-Hydroxyisobutyryl-CoA <=> (S)-3-Hydroxyisobutyrate. (S)-3-Hydroxyisobutyryl-CoA + H2O <=> CoA + (S)-3-Hydroxyisobutyrate (R05064, EC 3.1.2.4). Catalysed by 3-hydroxyisobutyryl-CoA hydrolase: hibch.
  (S)-3-Hydroxyisobutyrate <=> (S)-Methylmalonate semialdehyde. (S)-3-Hydroxyisobutyrate + NAD+ <=> (S)-Methylmalonate semialdehyde + NADH + H+ (R05066, EC 1.1.1.31). Catalysed by 3-hydroxyisobutyrate dehydrogenase: hibadha (133395679), hibadhb (133401686).
  (S)-Methylmalonate semialdehyde <=> Propanoyl-CoA. (S)-Methylmalonate semialdehyde + CoA + NAD+ <=> Propanoyl-CoA + CO2 + NADH + H+ (R00935, EC 1.2.1.27). Catalysed by malonate-semialdehyde dehydrogenase (acetylating) / methylmalonate-semialdehyde dehydrogenase: aldh6a1, 133416685.
  (S)-Methylmalonate semialdehyde <=> Methylmalonate. (S)-Methylmalonate semialdehyde + NAD+ + H2O <=> Methylmalonate + NADH + H+ (R03869, EC 1.2.1.3). Catalysed by aldehyde dehydrogenase (NAD+): 133401125, 133405284, aldh16a1, aldh3a2b; aldehyde dehydrogenase family 9 member A1: aldh9a1a.1, aldh9a1b; aldehyde dehydrogenase family 7 member A1: aldh7a1.
  (S)-Methylmalonate semialdehyde <=> Methylmalonate. Methylmalonate + Hydrogen peroxide <=> (S)-Methylmalonate semialdehyde + Oxygen + H2O (R03871, EC 1.2.3.1). Catalysed by aldehyde oxidase: aox6.
  (S)-Methylmalonate semialdehyde <=> L-3-Aminoisobutanoate. L-3-Aminoisobutanoate + 2-Oxoglutarate <=> (S)-Methylmalonate semialdehyde + L-Glutamate (R04188, EC 2.6.1.22). Catalysed by 4-aminobutyrate aminotransferase / (S)-3-amino-2-methylpropionate transaminase: abat.
  2-Methylpropanoyl-CoA <=> [Dihydrolipoyllysine-residue (2-methylpropanoyl)transferase] S-(2-methylpropanoyl)dihydrolipoyllysine. 2-Methylpropanoyl-CoA + Enzyme N6-(dihydrolipoyl)lysine <=> CoA + [Dihydrolipoyllysine-residue (2-methylpropanoyl)transferase] S-(2-methylpropanoyl)dihydrolipoyllysine (R02662, EC 2.3.1.168). Catalysed by 2-oxoisovalerate dehydrogenase E2 component (dihydrolipoyl transacylase): dbt.
  (9Z,12Z,15Z)-Octadecatrienoic acid <=> Phosphatidylcholine. Phosphatidylcholine + H2O <=> 1-Acyl-sn-glycero-3-phosphocholine + (9Z,12Z,15Z)-Octadecatrienoic acid (R07859, EC 3.1.1.4). Catalysed by secretory phospholipase A2: pla2g1b (133399501), 133403664, pla2g12a (133404464), proca1 (133405091), pla2g12b (133409793), 133413892, pla2g10 (133415006); phospholipase B1, membrane-associated: plb1 (133412425), 133417378; cytosolic phospholipase A2: 133406764, 133410117, pla2g4f.1 (133410200); calcium-independent phospholipase A2: pla2g6 (133404550); HRAS-like suppressor 3: plaat1l (133404086), 133407676.
  Phosphatidylcholine <=> Phosphatidate. Phosphatidylcholine + H2O <=> Phosphatidate + Choline (R01310, EC 3.1.4.4). Catalysed by phospholipase D1/2: 133396326, pld1a (133412681), pld2 (133416409); phospholipase D3/4: pld3 (133404951), pld7 (133407407), 133412560.
  Phosphatidylcholine <=> Phosphatidylserine. Phosphatidylcholine + L-Serine <=> Phosphatidylserine + Choline (R07377). Catalysed by phosphatidylserine synthase 1: ptdss1a (133401679).
  (9Z,12Z,15Z)-Octadecatrienoic acid <=> Phosphatidylcholine. Phosphatidylcholine + H2O <=> 2-Acyl-sn-glycero-3-phosphocholine + (9Z,12Z,15Z)-Octadecatrienoic acid (R07860, EC 3.1.1.32). Catalysed by HRAS-like suppressor 3: plaat1l, 133407676.
  Phenylpyruvate <=> 2-Hydroxyphenylacetate. Phenylpyruvate + Oxygen <=> 2-Hydroxyphenylacetate + CO2 (R01372, EC 1.13.11.27). Catalysed by 4-hydroxyphenylpyruvate dioxygenase: hpdb, hpda.
  Phenylpyruvate <=> 2-Hydroxy-3-phenylpropenoate (R01378, EC 5.3.2.1). Catalysed by phenylpyruvate tautomerase: mif (133407710).
  L-Phenylalanine <=> Phenylpyruvate. L-Phenylalanine + H2O + Oxygen <=> Phenylpyruvate + Ammonia + Hydrogen peroxide (R00689, EC 1.4.3.2). Catalysed by L-amino-acid oxidase: il4i1.
  Phenylacetic acid <=> Phenylacetaldehyde. Phenylacetaldehyde + NAD+ + H2O <=> Phenylacetic acid + NADH + H+ (R02536, EC 1.2.1.5). Catalysed by aldehyde dehydrogenase (NAD(P)+): aldh3b4.
  Phenylacetic acid <=> Phenylacetaldehyde. Phenylacetaldehyde + NADP+ + H2O <=> Phenylacetic acid + NADPH + H+ (R02537, EC 1.2.1.5). Catalysed by aldehyde dehydrogenase (NAD(P)+): aldh3b4.
  3-Fumarylpyruvate <=> Fumarate + Pyruvate. 3-Fumarylpyruvate + H2O <=> Fumarate + Pyruvate (R01085, EC 3.7.1.5). Catalysed by acylpyruvate hydrolase: fahd1 (133414933).
  Gentisate aldehyde <=> 2,5-Dihydroxybenzoate. 2,5-Dihydroxybenzoate + Hydrogen peroxide <=> Gentisate aldehyde + Oxygen + H2O (R02657, EC 1.2.3.1). Catalysed by aldehyde oxidase: aox6.
  L-Phenylalanine <=> Phenethylamine. L-Phenylalanine <=> Phenethylamine + CO2 (R00699, EC 4.1.1.28). Catalysed by aromatic-L-amino-acid/L-tryptophan decarboxylase: ddc.
  L-Phenylalanine <=> L-Tyrosine. Tetrahydrobiopterin + L-Phenylalanine + Oxygen <=> Dihydrobiopterin + L-Tyrosine + H2O (R01795, EC 1.14.16.1). Catalysed by phenylalanine-4-hydroxylase: pah (133397166).
  L-Tyrosine + 3,4-Dihydroxy-L-phenylalanine <=> Dopaquinone. 3,4-Dihydroxy-L-phenylalanine + L-Tyrosine + Oxygen <=> Dopaquinone + 3,4-Dihydroxy-L-phenylalanine + H2O (R02078, EC 1.14.18.1). Catalysed by tyrosinase: tyr, 133416504.
  3-(4-Hydroxyphenyl)pyruvate <=> 2-Hydroxy-3-(4-hydroxyphenyl)propenoate (R03342, EC 5.3.2.1). Catalysed by phenylpyruvate tautomerase: mif.
  4-Hydroxyphenylacetaldehyde <=> 4-Hydroxyphenylacetate. 4-Hydroxyphenylacetaldehyde + NAD+ + H2O <=> 4-Hydroxyphenylacetate + NADH + H+ (R02695, EC 1.2.1.5). Catalysed by aldehyde dehydrogenase (NAD(P)+): aldh3b4.
  4-Hydroxyphenylacetaldehyde <=> 4-Hydroxyphenylacetate. 4-Hydroxyphenylacetaldehyde + NADP+ + H2O <=> 4-Hydroxyphenylacetate + NADPH + H+ (R02697, EC 1.2.1.5). Catalysed by aldehyde dehydrogenase (NAD(P)+): aldh3b4.
  Mandelonitrile <=> Prunasin. Prunasin + H2O <=> Mandelonitrile + D-Glucose (R02558, EC 3.2.1.21). Catalysed by beta-glucosidase: gba3 (133397830).
  Prunasin <=> Amygdalin. Prunasin + D-Glucose <=> Amygdalin + H2O (R02985, EC 3.2.1.21). Catalysed by beta-glucosidase: gba3.
  Quercetin <=> Isoquercitrin. Isoquercitrin + H2O <=> Quercetin + beta-D-Glucose (R13065, EC 3.2.1.21). Catalysed by beta-glucosidase: gba3.
  4-Coumaryl alcohol <=> p-Hydroxyphenyl lignin (R04007, EC 1.11.1.7). Catalysed by peroxiredoxin 6: prdx6 (133406452).
  Coniferyl alcohol <=> Guaiacyl lignin (R02596, EC 1.11.1.7). Catalysed by peroxiredoxin 6: prdx6.
  Sinapyl alcohol <=> Syringyl lignin (R03919, EC 1.11.1.7). Catalysed by peroxiredoxin 6: prdx6.
  cis-Aconitate <=> Itaconate. cis-Aconitate <=> Itaconate + CO2 (R02243, EC 4.1.1.6). Catalysed by aconitate decarboxylase: irg1l (133408083), acod1 (133411059).
  Citrate <=> beta-Citryl-L-glutamate. ATP + Citrate + L-Glutamate <=> ADP + Orthophosphate + beta-Citryl-L-glutamate (R10677, EC 6.3.1.17). Catalysed by beta-citrylglutamate/N-acetylaspartylglutamate synthase: rimkla (133405192).
  3-Phospho-D-glyceroyl phosphate <=> 2,3-Bisphospho-D-glycerate (R01662, EC 5.4.2.4). Catalysed by bisphosphoglycerate/phosphoglycerate mutase: bpgm.
  2,3-Bisphospho-D-glycerate <=> 3-Phospho-D-glycerate. 2,3-Bisphospho-D-glycerate + Protein histidine <=> 3-Phospho-D-glycerate + Protein N(tau)-phospho-L-histidine (R01516, EC 5.4.2.11). Catalysed by bisphosphoglycerate/phosphoglycerate mutase: bpgm.
  2,3-Bisphospho-D-glycerate <=> 2-Phospho-D-glycerate. 2,3-Bisphospho-D-glycerate + H2O <=> 2-Phospho-D-glycerate + Orthophosphate (R09532, EC 3.1.3.80). Catalysed by multiple inositol-polyphosphate phosphatase / 2,3-bisphosphoglycerate 3-phosphatase: 133409551, minpp1b (133418119).
  D-Ribulose 5-phosphate <=> D-Ribulose. ATP + D-Ribulose <=> ADP + D-Ribulose 5-phosphate (R01526, EC 2.7.1.47). Catalysed by D-ribulokinase: fggy (133411289).
  GTP <=> GMP. GTP + H2O <=> GMP + Diphosphate (R00426, EC 3.6.1.9). Catalysed by ectonucleotide pyrophosphatase/phosphodiesterase family member 1/3: 133395464, enpp1.
  GMP <=> GDP. GDP + H2O <=> GMP + Orthophosphate (R00328, EC 3.6.1.5, 3.6.1.6). Catalysed by apyrase: entpd3, entpd1; ectonucleoside triphosphate diphosphohydrolase 5/6: entpd5a (133412652), 133416688; soluble calcium-activated nucleotidase 1: cant1b (133403533), cant1a (133414937); ectonucleoside triphosphate diphosphohydrolase 4: entpd4 (133400033).
  GDP <=> GTP. GTP + H2O <=> GDP + Orthophosphate (R00335, EC 3.6.1.5). Catalysed by apyrase: entpd3, entpd1.
  Guanosine 3'-diphosphate 5'-triphosphate <=> Guanosine 3',5'-bis(diphosphate). Guanosine 3'-diphosphate 5'-triphosphate + H2O <=> Guanosine 3',5'-bis(diphosphate) + Orthophosphate (R03409, EC 3.6.1.11). Catalysed by exopolyphosphatase: prune1 (133413016).
  Guanosine 3',5'-bis(diphosphate) <=> GDP. Guanosine 3',5'-bis(diphosphate) + H2O <=> GDP + Diphosphate (R00336, EC 3.1.7.2). Catalysed by guanosine-3',5'-bis(diphosphate) 3'-pyrophosphohydrolase: hddc3 (133395393).
  GDP <=> GTP. GTP + Pyruvate <=> GDP + Phosphoenolpyruvate (R00430, EC 2.7.1.40). Catalysed by pyruvate kinase: pkma, pklr, 133402450.
  GTP <=> 3',5'-Cyclic GMP. GTP <=> 3',5'-Cyclic GMP + Diphosphate (R00434, EC 4.6.1.1, 4.6.1.2). Catalysed by guanylate cyclase, other: 133402119, 133407877; adenylate cyclase 1: adcy1a (133406201), 133411174; adenylate cyclase 2: adcy2b (133395411), adcy2a (133401813); adenylate cyclase 3: adcy3a (133401105), 133417375; adenylate cyclase 5: adcy5 (133410263); adenylate cyclase 6: 133409526, 133412062; adenylate cyclase 7: adcy7 (133397769); adenylate cyclase 8: adcy8 (133411300), si:dkey-206f10.1 (133417224); adenylate cyclase 9: adcy9a (133403587), 133414441; guanylate cyclase soluble subunit alpha: gucy1a1 (133403596), gucy1a2 (133405269); guanylate cyclase soluble subunit beta: gucy1b1 (133403594); heat-stable enterotoxin receptor: gucy2cb (133395272), gucy2ca (133415352); guanylate cyclase 2D/E: 133397874; guanylate cyclase 2F: gc2 (133397777), gucy2f (133404847); atrial natriuretic peptide receptor 1: npr1b (133412618); atrial natriuretic peptide receptor 2: 133398106, 133406514, npr2 (133413604); guanylate cyclase 2G: gucy2g (133395266).
  3',5'-Cyclic GMP <=> GMP. 3',5'-Cyclic GMP + H2O <=> GMP (R01234, EC 3.1.4.17, 3.1.4.35). Catalysed by rod cGMP-specific 3',5'-cyclic phosphodiesterase subunit alpha: pde6a (133407854); cGMP-inhibited 3',5'-cyclic phosphodiesterase B: pde3b (133399361); dual 3',5'-cyclic-AMP and -GMP phosphodiesterase 11: pde11al (133402167), pde11a (133410935); calcium/calmodulin-dependent 3',5'-cyclic nucleotide phosphodiesterase: 133408593, pde1a (133410496), pde1cb (133411455); rod cGMP-specific 3',5'-cyclic phosphodiesterase subunit beta: pde6b (133413595); cone cGMP-specific 3',5'-cyclic phosphodiesterase subunit alpha': pde6c (133395161); retinal rod rhodopsin-sensitive cGMP 3',5'-cyclic phosphodiesterase subunit delta: pde6d (133406750); high affinity cGMP-specific 3',5'-cyclic phosphodiesterase 9: 133404074, pde9ac (133404914), si:dkey-219c10.4 (133410664); cGMP-specific 3',5'-cyclic phosphodiesterase: pde5ab (133397845); cGMP-dependent 3',5'-cyclic phosphodiesterase: pde2a (133404987); cAMP and cAMP-inhibited cGMP 3',5'-cyclic phosphodiesterase 10: pde10a (133409617); cGMP-inhibited 3',5'-cyclic phosphodiesterase A: 133402470, 133405469.
  Guanine <=> GMP. GMP + Diphosphate <=> Guanine + 5-Phospho-alpha-D-ribose 1-diphosphate (R01229, EC 2.4.2.8). Catalysed by hypoxanthine phosphoribosyltransferase: 133402622, hprt1 (133407867).
  Xanthine <=> Xanthosine 5'-phosphate. Xanthosine 5'-phosphate + Diphosphate <=> Xanthine + 5-Phospho-alpha-D-ribose 1-diphosphate (R02142, EC 2.4.2.8). Catalysed by hypoxanthine phosphoribosyltransferase: 133402622, hprt1.
  Xanthosine 5'-phosphate <=> Xanthosine. Xanthosine 5'-phosphate + H2O <=> Xanthosine + Orthophosphate (R02719, EC 3.1.3.5). Catalysed by 5'-nucleotidase: nt5c1aa, 133402861, nt5c2b, 133412392, nt5c2l1, 133416639, 133417837; 5'-nucleotidase: nt5e.
  Xanthosine <=> Xanthine. Xanthosine + Orthophosphate <=> Xanthine + alpha-D-Ribose 1-phosphate (R02297, EC 2.4.2.1). Catalysed by purine-nucleoside phosphorylase: pnp5a, pnp6, pnp4a, 133411812.
  1,7-Dimethylxanthine <=> 5-Acetylamino-6-formylamino-3-methyluracil (R07940, EC 2.3.1.5). Catalysed by arylamine N-acetyltransferase: 133397884.
  1,7-Dimethylxanthine <=> 1,7-Dimethyluric acid. 1,7-Dimethylxanthine + Oxygen + H2O <=> 1,7-Dimethyluric acid + Hydrogen peroxide (R07977, EC 1.17.3.2). Catalysed by xanthine dehydrogenase/oxidase: xdh.
  dGTP <=> dGMP. dGTP + H2O <=> dGMP + Diphosphate (R01855, EC 3.6.1.-). Catalysed by XTP/dITP diphosphohydrolase: itpa (133406687).
  Deoxyguanosine <=> dGMP. ATP + Deoxyguanosine <=> ADP + dGMP (R01967, EC 2.7.1.113). Catalysed by deoxycitidine/deoxyadenosine/deoxyguanosine kinase: dck (133413795), 133416397; deoxyguanosine kinase: dguok (133400518).
  Deoxyguanosine <=> dGMP. dGMP + H2O <=> Deoxyguanosine + Orthophosphate (R01968, EC 3.1.3.5, 3.1.3.89). Catalysed by 5'-nucleotidase: nt5c1aa, 133402861, nt5c2b, 133412392, nt5c2l1, 133416639, 133417837; 5'-deoxynucleotidase: hddc2 (133416927); 5'-nucleotidase: nt5e.
  Deoxyguanosine <=> Guanine. Deoxyguanosine + Orthophosphate <=> Guanine + 2-Deoxy-D-ribose 1-phosphate (R01969, EC 2.4.2.1). Catalysed by purine-nucleoside phosphorylase: pnp5a, pnp6, pnp4a, 133411812.
  Dihydrofolate <=> Folate. Dihydrofolate + NAD+ <=> Folate + NADH + H+ (R02235, EC 1.5.1.3). Catalysed by dihydrofolate reductase: dhfr, zgc:153031.
  Folate <=> Tetrahydrofolate. Tetrahydrofolate + 2 NAD+ <=> Folate + 2 NADH + 2 H+ (R00937, EC 1.5.1.3). Catalysed by dihydrofolate reductase: dhfr, zgc:153031.
  Tetrahydrofolate <=> 10-Formyltetrahydrofolate. 10-Formyltetrahydrofolate + NADP+ + H2O <=> Tetrahydrofolate + CO2 + NADPH + H+ (R00941, EC 1.5.1.6). Catalysed by formyltetrahydrofolate dehydrogenase: 133398182, aldh1l1 (133408953).
  5,10-Methylenetetrahydrofolate <=> 5-Methyltetrahydrofolate. 5-Methyltetrahydrofolate + NADP+ <=> 5,10-Methylenetetrahydrofolate + NADPH + H+ (R01224, EC 1.5.1.53). Catalysed by methylenetetrahydrofolate reductase (NADPH): mthfr (133408300).
  Tetrahydrofolate <=> Folinic acid. Folinic acid + L-Glutamate <=> Tetrahydrofolate + N-Formyl-L-glutamate (R03189, EC 2.1.2.5). Catalysed by glutamate formiminotransferase / formiminotetrahydrofolate cyclodeaminase: ftcd.
  Folinic acid <=> 5,10-Methenyltetrahydrofolate. ATP + Folinic acid + H+ <=> ADP + Orthophosphate + 5,10-Methenyltetrahydrofolate (R02301, EC 6.3.3.2). Catalysed by 5-formyltetrahydrofolate cyclo-ligase: mthfs (133416343).
  5,10-Methenyltetrahydrofolate <=> 5-Formiminotetrahydrofolate. 5-Formiminotetrahydrofolate + H+ <=> 5,10-Methenyltetrahydrofolate + Ammonia (R02302, EC 4.3.1.4). Catalysed by glutamate formiminotransferase / formiminotetrahydrofolate cyclodeaminase: ftcd.
  Tetrahydrofolate <=> 10-Formyltetrahydrofolate. L-Methionyl-tRNA + 10-Formyltetrahydrofolate <=> Tetrahydrofolate + N-Formylmethionyl-tRNA (R03940, EC 2.1.2.9). Catalysed by methionyl-tRNA formyltransferase: mtfmt (133418013).
  Tetrahydrofolate <=> 5,10-Methenyltetrahydrofolate. 5'-Phosphoribosylglycinamide + 5,10-Methenyltetrahydrofolate + H2O <=> 5'-Phosphoribosyl-N-formylglycinamide + Tetrahydrofolate (R04326, EC 2.1.2.2). Catalysed by phosphoribosylamine--glycine ligase / phosphoribosylglycinamide formyltransferase / phosphoribosylformylglycinamidine cyclo-ligase: gart.
  Folate <=> Tetrahydrofolate. Tetrahydrofolate + 2 NADP+ <=> Folate + 2 NADPH + 2 H+ (R00940, EC 1.5.1.3). Catalysed by dihydrofolate reductase: dhfr, zgc:153031.
  Dihydrofolate <=> Folate. Dihydrofolate + NADP+ <=> Folate + NADPH + H+ (R02236, EC 1.5.1.3). Catalysed by dihydrofolate reductase: dhfr, zgc:153031.
  L-Methionine <=> 4-Methylthio-2-oxobutanoic acid. L-Methionine + H2O + Oxygen <=> 4-Methylthio-2-oxobutanoic acid + Ammonia + Hydrogen peroxide (R00648, EC 1.4.3.2). Catalysed by L-amino-acid oxidase: il4i1.
  Methanethiol <=> Hydrogen sulfide. Methanethiol + Oxygen + H2O <=> Hydrogen sulfide + Formaldehyde + Hydrogen peroxide (R01851, EC 1.8.3.4). Catalysed by methanethiol oxidase: selenbp1 (133413015).
  Thiosulfate <=> Sulfite. Thiosulfate + Cyanide ion <=> Sulfite + Thiocyanate (R01931, EC 2.8.1.1). Catalysed by thiosulfate/3-mercaptopyruvate sulfurtransferase: 133404434, 133415251, 133415252.
  ADP <=> AMP. ADP + H2O <=> AMP + Orthophosphate (R00122, EC 3.6.1.5). Catalysed by apyrase: entpd3, entpd1.
  AMP <=> Adenosine. ATP + Adenosine <=> ADP + AMP (R00185, EC 2.7.1.20). Catalysed by adenosine kinase: 133395208, adka (133409859).
  Adenosine <=> Adenine. Adenosine + Orthophosphate <=> Adenine + alpha-D-Ribose 1-phosphate (R01561, EC 2.4.2.1). Catalysed by purine-nucleoside phosphorylase: pnp5a, pnp6, pnp4a, 133411812; purine-nucleoside/S-methyl-5'-thioadenosine phosphorylase / adenosine deaminase: lacc1.
  AMP <=> Adenine. AMP + Diphosphate <=> Adenine + 5-Phospho-alpha-D-ribose 1-diphosphate (R00190, EC 2.4.2.7). Catalysed by adenine phosphoribosyltransferase: aprt (133410036).
  P1,P4-Bis(5'-adenosyl)tetraphosphate <=> ATP. P1,P4-Bis(5'-adenosyl)tetraphosphate + H2O <=> ATP + AMP (R00184, EC 3.6.1.17). Catalysed by bis(5'-nucleosidyl)-tetraphosphatase: nudt2 (133408290).
  ATP <=> AMP. ATP + H2O <=> AMP + Diphosphate (R00087, EC 3.6.1.9). Catalysed by ectonucleotide pyrophosphatase/phosphodiesterase family member 1/3: 133395464, enpp1.
  ATP <=> 3',5'-Cyclic AMP. ATP <=> 3',5'-Cyclic AMP + Diphosphate (R00089, EC 4.6.1.1). Catalysed by adenylate cyclase 1: adcy1a, 133411174; adenylate cyclase 2: adcy2b, adcy2a; adenylate cyclase 3: adcy3a, 133417375; adenylate cyclase 5: adcy5; adenylate cyclase 6: 133409526, 133412062; adenylate cyclase 7: adcy7; adenylate cyclase 8: adcy8, si:dkey-206f10.1; adenylate cyclase 9: adcy9a, 133414441.
  3',5'-Cyclic AMP <=> AMP. 3',5'-Cyclic AMP + H2O <=> AMP (R00191, EC 3.1.4.17, 3.1.4.53). Catalysed by cAMP-specific phosphodiesterase 4: pde4d (133399896), 133404118, 133406187, pde4ba (133406581), pde4ca (133411586), 133412123, pde4a (133415373); cGMP-inhibited 3',5'-cyclic phosphodiesterase B: pde3b; dual 3',5'-cyclic-AMP and -GMP phosphodiesterase 11: pde11al, pde11a; calcium/calmodulin-dependent 3',5'-cyclic nucleotide phosphodiesterase: 133408593, pde1a, pde1cb; cGMP-dependent 3',5'-cyclic phosphodiesterase: pde2a; high affinity cAMP-specific 3',5'-cyclic phosphodiesterase 7: pde7a (133396216), 133417244; high affinity cAMP-specific and IBMX-insensitive 3',5'-cyclic phosphodiesterase 8: pde8a (133399329), pde8b (133413808); cAMP and cAMP-inhibited cGMP 3',5'-cyclic phosphodiesterase 10: pde10a; cGMP-inhibited 3',5'-cyclic phosphodiesterase A: 133402470, 133405469.
  dATP <=> dADP. dATP + Pyruvate <=> dADP + Phosphoenolpyruvate (R01138, EC 2.7.1.40). Catalysed by pyruvate kinase: pkma, pklr, 133402450.
  dADP <=> dAMP. ATP + dAMP <=> ADP + dADP (R01547, EC 2.7.4.3). Catalysed by adenylate kinase: ak2, ak8, ak4, ak5, 133413058, ak1, 133416959; adenylate kinase: ak6; adenylate/nucleoside-diphosphate kinase: ak9.
  dAMP <=> Deoxyadenosine. dAMP + H2O <=> Deoxyadenosine + Orthophosphate (R02088, EC 3.1.3.5, 3.1.3.89). Catalysed by 5'-nucleotidase: nt5c1aa, 133402861, nt5c2b, 133412392, nt5c2l1, 133416639, 133417837; 5'-deoxynucleotidase: hddc2; 5'-nucleotidase: nt5e.
  Deoxyadenosine <=> Deoxyinosine. Deoxyadenosine + H2O <=> Deoxyinosine + Ammonia (R02556, EC 3.5.4.4). Catalysed by adenosine deaminase: ada; adenosine deaminase CECR1: ada2b, 133402512.
  Deoxyadenosine <=> Adenine. Deoxyadenosine + Orthophosphate <=> Adenine + 2-Deoxy-D-ribose 1-phosphate (R02557, EC 2.4.2.1). Catalysed by purine-nucleoside phosphorylase: pnp5a, pnp6, pnp4a, 133411812.
  dAMP <=> Deoxyadenosine. ATP + Deoxyadenosine <=> ADP + dAMP (R02089, EC 2.7.1.76). Catalysed by deoxycitidine/deoxyadenosine/deoxyguanosine kinase: dck, 133416397.
  Sulfite <=> Sulfate. Sulfite + Oxygen + H2O <=> Sulfate + Hydrogen peroxide (R00533, EC 1.8.3.1). Catalysed by sulfite oxidase: suox (133408476).
  Hydrogen sulfide <=> S-Sulfanylglutathione. Hydrogen sulfide + Glutathione + Quinone <=> S-Sulfanylglutathione + Hydroquinone (R11929, EC 1.8.5.8). Catalysed by eukaryotic sulfide quinone oxidoreductase: sqor (133402442).
  S-Sulfanylglutathione <=> Sulfite. S-Sulfanylglutathione + Oxygen + H2O <=> Glutathione + Sulfite (R08678, EC 1.13.11.18). Catalysed by sulfur dioxygenase: ethe1 (133401311).
  Cob(I)yrinate a,c diamide <=> Adenosyl cobyrinate a,c diamide. Cob(I)yrinate a,c diamide + ATP <=> Adenosyl cobyrinate a,c diamide + Triphosphate (R05220, EC 2.5.1.17). Catalysed by cob(I)alamin adenosyltransferase: mmab.
  1-(5'-Phosphoribosyl)-5-amino-4-imidazolecarboxamide <=> 5-Amino-4-imidazolecarboxyamide. 1-(5'-Phosphoribosyl)-5-amino-4-imidazolecarboxamide + Diphosphate <=> 5-Amino-4-imidazolecarboxyamide + 5-Phospho-alpha-D-ribose 1-diphosphate (R04378, EC 2.4.2.7). Catalysed by adenine phosphoribosyltransferase: aprt.
  Hypoxanthine <=> Deoxyinosine. Deoxyinosine + Orthophosphate <=> Hypoxanthine + 2-Deoxy-D-ribose 1-phosphate (R02748, EC 2.4.2.1). Catalysed by purine-nucleoside phosphorylase: pnp5a, pnp6, pnp4a, 133411812.
  IMP <=> Hypoxanthine. IMP + Diphosphate <=> Hypoxanthine + 5-Phospho-alpha-D-ribose 1-diphosphate (R01132, EC 2.4.2.8). Catalysed by hypoxanthine phosphoribosyltransferase: 133402622, hprt1.
  IMP <=> GMP. IMP + Ammonia + NADP+ <=> GMP + NADPH + H+ (R01134, EC 1.7.1.7). Catalysed by GMP reductase: gmpr (133395498), gmpr2 (133397714).
  Dimethylallyl diphosphate <=> tRNA containing 6-isopentenyladenosine. Dimethylallyl diphosphate + tRNA adenine <=> Diphosphate + tRNA containing 6-isopentenyladenosine (R01122, EC 2.5.1.75). Catalysed by tRNA dimethylallyltransferase: trit1 (133395423).
  3-Methyl-2-oxobutanoic acid <=> [Dihydrolipoyllysine-residue (2-methylpropanoyl)transferase] S-(2-methylpropanoyl)dihydrolipoyllysine. 3-Methyl-2-oxobutanoic acid + Enzyme N6-(lipoyl)lysine <=> [Dihydrolipoyllysine-residue (2-methylpropanoyl)transferase] S-(2-methylpropanoyl)dihydrolipoyllysine + CO2 (R01701, EC 1.2.4.4). Catalysed by 2-oxoisovalerate dehydrogenase E1 component subunit alpha: bckdha; 2-oxoisovalerate dehydrogenase E1 component subunit beta: bckdhb.
  2-Oxobutanoate <=> 2-(alpha-Hydroxypropyl)thiamine diphosphate. 2-Oxobutanoate + Thiamin diphosphate <=> 2-(alpha-Hydroxypropyl)thiamine diphosphate + CO2 (R10996, EC 1.2.4.4). Catalysed by 2-oxoisovalerate dehydrogenase E1 component subunit alpha: bckdha; 2-oxoisovalerate dehydrogenase E1 component subunit beta: bckdhb.
  2-(alpha-Hydroxypropyl)thiamine diphosphate <=> Enzyme N6-(S-propyldihydrolipoyl)lysine. 2-(alpha-Hydroxypropyl)thiamine diphosphate + Enzyme N6-(lipoyl)lysine <=> Enzyme N6-(S-propyldihydrolipoyl)lysine + Thiamin diphosphate (R10997, EC 1.2.4.4). Catalysed by 2-oxoisovalerate dehydrogenase E1 component subunit alpha: bckdha; 2-oxoisovalerate dehydrogenase E1 component subunit beta: bckdhb.
  (S)-3-Methyl-2-oxopentanoic acid <=> [Dihydrolipoyllysine-residue (2-methylpropanoyl)transferase] S-(2-methylbutanoyl)dihydrolipoyllysine. (S)-3-Methyl-2-oxopentanoic acid + Enzyme N6-(lipoyl)lysine <=> [Dihydrolipoyllysine-residue (2-methylpropanoyl)transferase] S-(2-methylbutanoyl)dihydrolipoyllysine + CO2 (R04225, EC 1.2.4.4). Catalysed by 2-oxoisovalerate dehydrogenase E1 component subunit alpha: bckdha; 2-oxoisovalerate dehydrogenase E1 component subunit beta: bckdhb.
  (S)-2-Methylbutanoyl-CoA <=> [Dihydrolipoyllysine-residue (2-methylpropanoyl)transferase] S-(2-methylbutanoyl)dihydrolipoyllysine. (S)-2-Methylbutanoyl-CoA + Enzyme N6-(dihydrolipoyl)lysine <=> CoA + [Dihydrolipoyllysine-residue (2-methylpropanoyl)transferase] S-(2-methylbutanoyl)dihydrolipoyllysine (R03174, EC 2.3.1.168). Catalysed by 2-oxoisovalerate dehydrogenase E2 component (dihydrolipoyl transacylase): dbt.
  alpha-D-Glucose <=> D-Fructose (R00878, EC 5.3.1.5). Catalysed by xylose isomerase: 133401159.
  D-Fructose <=> D-Fructose 6-phosphate. ATP + D-Fructose <=> ADP + D-Fructose 6-phosphate (R00760, EC 2.7.1.1). Catalysed by hexokinase: hk1, hk2, 133404076, 133415586.
  D-Fructose <=> D-Fructose 1-phosphate. ATP + D-Fructose <=> ADP + D-Fructose 1-phosphate (R00866, EC 2.7.1.3). Catalysed by ketohexokinase: khk (133408281).
  D-Fructose 1-phosphate <=> Glycerone phosphate. D-Fructose 1-phosphate <=> Glycerone phosphate + D-Glyceraldehyde (R02568, EC 4.1.2.13). Catalysed by fructose-bisphosphate aldolase, class I: aldoca, aldob, 133414350, aldocb, aldoab.
  alpha-D-Glucose <=> beta-D-Glucose (R01602, EC 5.1.3.3). Catalysed by aldose 1-epimerase: galm.
  beta-D-Glucose <=> beta-D-Glucose 6-phosphate. ATP + beta-D-Glucose <=> ADP + beta-D-Glucose 6-phosphate (R01600, EC 2.7.1.1, 2.7.1.2). Catalysed by hexokinase: hk1, hk2, 133404076, 133415586; glucokinase: gck.
  beta-D-Glucose <=> beta-D-Glucose 6-phosphate. beta-D-Glucose + ADP <=> beta-D-Glucose 6-phosphate + AMP (R09086, EC 2.7.1.147). Catalysed by ADP-dependent glucokinase: adpgk2, adpgk.
  alpha-D-Glucose <=> Dextrin. Dextrin + H2O <=> D-Glucose + Dextrin (R01791, EC 3.2.1.3). Catalysed by maltase-glucoamylase: si (133404887).
  alpha-D-Glucose 6-phosphate <=> alpha-D-Glucose. alpha-D-Glucose 6-phosphate + H2O <=> alpha-D-Glucose + Orthophosphate (R01788, EC 3.1.3.9). Catalysed by glucose-6-phosphatase: 133410593, 133417898, g6pc3 (133418165), g6pc1a.1 (133418169).
  (Man)1 (Ser/Thr)1 <=> (GlcNAc)1 (Man)1 (Ser/Thr)1. UDP-N-acetyl-D-glucosamine + G13027 <=> UDP + G13026 (R07619, EC 2.4.1.-). Catalysed by beta-1,2-N-acetylglucosaminyltransferase: pomgnt1 (133406329).
  (GlcNAc)1 (Man)1 (Ser/Thr)1 <=> (GlcNAc)2 (Man)1 (Ser/Thr)1. UDP-N-acetyl-D-glucosamine + G13026 <=> UDP + G13028 (R07621, EC 2.4.1.-). Catalysed by mannosyl alpha-1,6-glycoprotein beta-1,6-N-acetyl-glucosaminyltransferase, isozyme B: 133404339, 133415104.
  CTP <=> CMP. CTP + H2O <=> CMP + Diphosphate (R00515, EC 3.6.1.9, 3.6.1.-). Catalysed by ectonucleotide pyrophosphatase/phosphodiesterase family member 1/3: 133395464, enpp1; putative bifunctional nucleoside triphosphate pyrophosphatase / methyltransferase: asmtl (133410829).
  CMP <=> Cytidine. CMP + H2O <=> Cytidine + Orthophosphate (R00511, EC 3.1.3.5, 3.1.3.91). Catalysed by 5'-nucleotidase: nt5c1aa, 133402861, nt5c2b, 133412392, nt5c2l1, 133416639, 133417837; 5'-nucleotidase: nt5e; 7-methylguanosine nucleotidase: nt5c3a (133401560), 133414503, 133418139.
  Cytidine <=> Uridine. Cytidine + H2O <=> Uridine + Ammonia (R01878, EC 3.5.4.5). Catalysed by cytidine deaminase: cdab (133408877).
  Malonate <=> Malonyl-CoA. ATP + Malonate + CoA <=> AMP + Diphosphate + Malonyl-CoA (R12300, EC 6.2.1.76, 6.2.1.-). Catalysed by malonyl-CoA/methylmalonyl-CoA synthetase: acsf3.
  Uracil <=> Pseudouridine 5'-phosphate. Uracil + D-Ribose 5-phosphate <=> Pseudouridine 5'-phosphate + H2O (R01055, EC 4.2.1.70). Catalysed by pseudouridylate synthase / pseudouridine kinase: zgc:136858 (133402945).
  CMP <=> Cytidine. ATP + Cytidine <=> ADP + CMP (R00513, EC 2.7.1.48). Catalysed by uridine kinase: uckl1a (133401319), uck2b (133412152), 133413544, uck1 (133413687), si:ch211-243j20.2 (133416920).
  CMP <=> Cytidine. UTP + Cytidine <=> UDP + CMP (R00516). Catalysed by uridine kinase: uckl1a, uck2b, 133413544, uck1, si:ch211-243j20.2.
  CMP <=> Cytidine. GTP + Cytidine <=> GDP + CMP (R00517, EC 2.7.1.48). Catalysed by uridine kinase: uckl1a, uck2b, 133413544, uck1, si:ch211-243j20.2.
  CMP <=> Cytidine. dATP + Cytidine <=> dADP + CMP (R01548). Catalysed by uridine kinase: uckl1a, uck2b, 133413544, uck1, si:ch211-243j20.2.
  CMP <=> Cytidine. dGTP + Cytidine <=> dGDP + CMP (R02091). Catalysed by uridine kinase: uckl1a, uck2b, 133413544, uck1, si:ch211-243j20.2.
  CMP <=> Cytidine. dCTP + Cytidine <=> dCDP + CMP (R02371). Catalysed by uridine kinase: uckl1a, uck2b, 133413544, uck1, si:ch211-243j20.2.
  CMP <=> Cytidine. dUTP + Cytidine <=> dUDP + CMP (R02372). Catalysed by uridine kinase: uckl1a, uck2b, 133413544, uck1, si:ch211-243j20.2.
  CTP <=> CDP. CTP + H2O <=> CDP + Orthophosphate (R00569, EC 3.6.1.5). Catalysed by apyrase: entpd3, entpd1.
  CDP <=> CMP. ATP + CMP <=> ADP + CDP (R00512, EC 2.7.4.14). Catalysed by UMP-CMP kinase: cmpk1; UMP-CMP kinase 2, mitochondrial: cmpk2.
  CDP <=> CMP. CDP + H2O <=> CMP + Orthophosphate (R00514, EC 3.6.1.5). Catalysed by apyrase: entpd3, entpd1.
  UTP <=> UDP. UTP + H2O <=> UDP + Orthophosphate (R00159, EC 3.6.1.5). Catalysed by apyrase: entpd3, entpd1.
  dUDP <=> dUMP. ATP + dUMP <=> ADP + dUDP (R02098, EC 2.7.4.9). Catalysed by dTMP kinase: dtymk.
  dUMP <=> dCMP. dCMP + H2O <=> dUMP + Ammonia (R01663, EC 3.5.4.12). Catalysed by dCMP deaminase: dctd (133404178).
